One subsystem of AGORA 1.03 Exiguobacterium aurantiacum DSM 6208, a genome-scale metabolic model of Exiguobacterium aurantiacum DSM 6208: 158 reactions and 141 genes (part 2 of 2).

reaction | equation | compartment | EC | gene rule | PMID
Glycyl-L-glutamate transport via ABC system | ATP [cytosol] + Glycyl-L-glutamate [extracellular space] + Water [cytosol] → ADP [cytosol] + Glycyl-L-glutamate [cytosol] + proton [cytosol] + hydrogenphosphate [cytosol] | several | - | g.241173.CDS.2758 or (g.241173.CDS.2514 or g.241173.CDS.2646) or (g.241173.CDS.2842 or g.241173.CDS.2239 or g.241173.CDS.2387 or g.241173.CDS.2185 or g.241173.CDS.2427 or g.241173.CDS.2241 or g.241173.CDS.2457) | -
Transport of Glycylleucine by the Apical Pept1 Amino Acid Transporters | Glycylleucine [extracellular space] + proton [extracellular space] → Glycylleucine [cytosol] + proton [cytosol] | several | - | g.241173.CDS.2758 or (g.241173.CDS.2646 or g.241173.CDS.2514) or (g.241173.CDS.2842 or g.241173.CDS.2185 or g.241173.CDS.2427 or g.241173.CDS.2239 or g.241173.CDS.2387 or g.241173.CDS.2241 or g.241173.CDS.2457) | -
Glycyl-L-methionine transport via ABC system | ATP [cytosol] + Glycyl-L-methionine [extracellular space] + Water [cytosol] → ADP [cytosol] + Glycyl-L-methionine [cytosol] + proton [cytosol] + hydrogenphosphate [cytosol] | several | - | g.241173.CDS.2758 or (g.241173.CDS.2646 or g.241173.CDS.2514) or (g.241173.CDS.2387 or g.241173.CDS.2239 or g.241173.CDS.2427 or g.241173.CDS.2185 or g.241173.CDS.2842 or g.241173.CDS.2457 or g.241173.CDS.2241) | -
Glycyl-L-phenylalanine transport via ABC system | ATP [cytosol] + Glycylphenylalanine [extracellular space] + Water [cytosol] → ADP [cytosol] + Glycylphenylalanine [cytosol] + proton [cytosol] + hydrogenphosphate [cytosol] | several | - | g.241173.CDS.2758 or (g.241173.CDS.2646 or g.241173.CDS.2514) or (g.241173.CDS.2842 or g.241173.CDS.2387 or g.241173.CDS.2239 or g.241173.CDS.2185 or g.241173.CDS.2427 or g.241173.CDS.2241 or g.241173.CDS.2457) | -
Glycyl-L-proline transport via ABC system | ATP [cytosol] + Glycylproline [extracellular space] + Water [cytosol] → ADP [cytosol] + Glycylproline [cytosol] + proton [cytosol] + hydrogenphosphate [cytosol] | several | - | g.241173.CDS.2758 or (g.241173.CDS.2646 or g.241173.CDS.2514) or (g.241173.CDS.2842 or g.241173.CDS.2427 or g.241173.CDS.2185 or g.241173.CDS.2239 or g.241173.CDS.2387 or g.241173.CDS.2241 or g.241173.CDS.2457) | -
Glycyl-L-tyrosine transport via ABC system | ATP [cytosol] + Glycyl-L-tyrosine [extracellular space] + Water [cytosol] → ADP [cytosol] + Glycyl-L-tyrosine [cytosol] + proton [cytosol] + hydrogenphosphate [cytosol] | several | - | g.241173.CDS.2758 or (g.241173.CDS.2514 or g.241173.CDS.2646) or (g.241173.CDS.2457 or g.241173.CDS.2241 or g.241173.CDS.2427 or g.241173.CDS.2185 or g.241173.CDS.2239 or g.241173.CDS.2387 or g.241173.CDS.2842) | -
Glycine Reversible Transport via Proton Symport | Glycine [extracellular space] + proton [extracellular space] ⇌ Glycine [cytosol] + proton [cytosol] | several | - | - | -
guanine transport in via proton symport | Guanine [extracellular space] + proton [extracellular space] → Guanine [cytosol] + proton [cytosol] | several | - | - | -
H2O Transport via Diffusion | Water [extracellular space] ⇌ Water [cytosol] | several | - | unknown gene | -
Heme transport via ABC system | ATP [cytosol] + Water [cytosol] + Protoheme [extracellular space] → ADP [cytosol] + proton [cytosol] + Protoheme [cytosol] + hydrogenphosphate [cytosol] | several | 3.6.3.41 | - | -
Mercury (Hg+2) ABC transporter | ATP [cytosol] + Water [cytosol] + Hg2+ [cytosol] → ADP [cytosol] + proton [cytosol] + Hg2+ [extracellular space] + hydrogenphosphate [cytosol] | several | - | g.241173.CDS.1536 or g.241173.CDS.2267 or g.241173.CDS.2044 or g.241173.CDS.2166 or g.241173.CDS.2933 or g.241173.CDS.2915 or g.241173.CDS.2974 or g.241173.CDS.1606 | -
L-histidine reversible transport via proton symport | proton [extracellular space] + L-histidine [extracellular space] ⇌ proton [cytosol] + L-histidine [cytosol] | several | - | - | -
Hypoxanthine transport irreversible | Hypoxanthine [extracellular space] → Hypoxanthine [cytosol] | several | - | g.241173.CDS.189 or g.241173.CDS.339 | -
L-isoleucine reversible transport via proton symport | proton [extracellular space] + L-isoleucine [extracellular space] ⇌ proton [cytosol] + L-isoleucine [cytosol] | several | - | g.241173.CDS.1102 | -
Inosine Transport in via Proton Symport, Reversible | proton [extracellular space] + Inosine [extracellular space] ⇌ proton [cytosol] + Inosine [cytosol] | several | - | g.241173.CDS.1304 | -
L-leucine reversible transport via proton symport | proton [extracellular space] + L-leucine [extracellular space] ⇌ proton [cytosol] + L-leucine [cytosol] | several | - | g.241173.CDS.1102 | -
L-kynurenine transport in via proton symport reversible | L-kynurenine [extracellular space] + proton [extracellular space] ⇌ L-kynurenine [cytosol] + proton [cytosol] | several | - | - | -
L-lysine transport via ABC system | ATP [cytosol] + Water [cytosol] + L-lysinium(1+) [extracellular space] → ADP [cytosol] + proton [cytosol] + L-lysinium(1+) [cytosol] + hydrogenphosphate [cytosol] | several | 3.6.3.21 | g.241173.CDS.1247 | -
L-Lactate Reversible Transport via Proton Symport | proton [extracellular space] + (S)-lactate [extracellular space] ⇌ proton [cytosol] + (S)-lactate [cytosol] | several | - | g.241173.CDS.2426 | -
maltohexaose transport via ABC system | ATP [cytosol] + Water [cytosol] + Maltohexaose [extracellular space] → ADP [cytosol] + proton [cytosol] + Maltohexaose [cytosol] + hydrogenphosphate [cytosol] | several | - | g.241173.CDS.2557 or g.241173.CDS.2134 or g.241173.CDS.2474 | -
Maltotriose transport via ABC system | ATP [cytosol] + Water [cytosol] + maltotriose [extracellular space] → ADP [cytosol] + proton [cytosol] + maltotriose [cytosol] + hydrogenphosphate [cytosol] | several | 3.6.3 | g.241173.CDS.2557 and g.241173.CDS.2134 and unknown gene and g.241173.CDS.2474 | -
maltose transport via ABC system | ATP [cytosol] + Water [cytosol] + Maltose [extracellular space] → ADP [cytosol] + proton [cytosol] + Maltose [cytosol] + hydrogenphosphate [cytosol] | several | 3.6.3.19 | (g.241173.CDS.2629 and g.241173.CDS.2809 and g.241173.CDS.2160) or g.241173.CDS.2095 or (g.241173.CDS.2474 and g.241173.CDS.2557 and g.241173.CDS.2134) | -
maltose transport via PEP:Pyr PTS | Maltose [extracellular space] + Phosphoenolpyruvate [cytosol] → Maltose 6-phosphate [cytosol] + pyruvate [cytosol] | several | - | (g.241173.CDS.504 or g.241173.CDS.1370) and g.241173.CDS.2301 and g.241173.CDS.1190 and (g.241173.CDS.1370 or g.241173.CDS.504) | -
D-mannose transport via PEP:Pyr PTS | D-Mannose [extracellular space] + Phosphoenolpyruvate [cytosol] → D-Mannose 6-phosphate [cytosol] + pyruvate [cytosol] | several | - | unknown gene and g.241173.CDS.1190 and unknown gene and g.241173.CDS.2301 and unknown gene | -
L-methionyl-L-alanine transport via ABC system | ATP [cytosol] + Water [cytosol] + L-methionyl-L-alanine [extracellular space] → ADP [cytosol] + proton [cytosol] + L-methionyl-L-alanine [cytosol] + hydrogenphosphate [cytosol] | several | - | g.241173.CDS.2758 or (g.241173.CDS.2514 or g.241173.CDS.2646) or (g.241173.CDS.2457 or g.241173.CDS.2241 or g.241173.CDS.2427 or g.241173.CDS.2185 or g.241173.CDS.2387 or g.241173.CDS.2239 or g.241173.CDS.2842) | -
D-methionine transport via ABC system | ATP [cytosol] + Water [cytosol] + D-Methionine [extracellular space] → ADP [cytosol] + proton [cytosol] + D-Methionine [cytosol] + hydrogenphosphate [cytosol] | several | - | unknown gene and (g.241173.CDS.1613 or g.241173.CDS.1365 or g.241173.CDS.762) and (g.241173.CDS.1473 or g.241173.CDS.863 or g.241173.CDS.1208 or g.241173.CDS.976) | -
L-methionine S-oxide transport via ABC system | ATP [cytosol] + Water [cytosol] + L-Methionine Sulfoxide [extracellular space] → ADP [cytosol] + proton [cytosol] + L-Methionine Sulfoxide [cytosol] + hydrogenphosphate [cytosol] | several | - | unknown gene and (g.241173.CDS.863 or g.241173.CDS.1473 or g.241173.CDS.976 or g.241173.CDS.1208) and (g.241173.CDS.1365 or g.241173.CDS.762 or g.241173.CDS.1613) | -
L-methionine-S-oxide reductase, reversible | L-Methionine Sulfoxide + Reduced thioredoxin ⇌ Water + L-methionine + Oxidized thioredoxin | cytosol | - | g.241173.CDS.516 or g.241173.CDS.1323 or g.241173.CDS.82 | -
L-methionine reversible transport via proton symport | proton [extracellular space] + L-methionine [extracellular space] ⇌ proton [cytosol] + L-methionine [cytosol] | several | - | - | -
L-methionine R-oxide transport via ABC system | ATP [cytosol] + Water [cytosol] + L-methionine-R-sulfoxide [extracellular space] → ADP [cytosol] + proton [cytosol] + L-methionine-R-sulfoxide [cytosol] + hydrogenphosphate [cytosol] | several | - | unknown gene and (g.241173.CDS.863 or g.241173.CDS.1473 or g.241173.CDS.976 or g.241173.CDS.1208) and (g.241173.CDS.1365 or g.241173.CDS.762 or g.241173.CDS.1613) | -
L-methionine transport via ABC system | ATP [cytosol] + Water [cytosol] + L-methionine [extracellular space] → ADP [cytosol] + proton [cytosol] + L-methionine [cytosol] + hydrogenphosphate [cytosol] | several | - | unknown gene and (g.241173.CDS.1613 or g.241173.CDS.1365 or g.241173.CDS.762) and (g.241173.CDS.1473 or g.241173.CDS.863 or g.241173.CDS.1208 or g.241173.CDS.976) | -
mannitol transport via PEP:Pyr PTS | D-Mannitol [extracellular space] + Phosphoenolpyruvate [cytosol] → D-Mannitol 1-phosphate [cytosol] + pyruvate [cytosol] | several | - | g.241173.CDS.2301 and g.241173.CDS.880 and g.241173.CDS.1190 and g.241173.CDS.303 and g.241173.CDS.303 | -
manganese transport in via proton symport | proton [extracellular space] + Mn2+ [extracellular space] → proton [cytosol] + Mn2+ [cytosol] | several | - | unknown gene | -
Nicotinic acid transport by proton symport reversible | proton [cytosol] + Nicotinate [cytosol] ⇌ proton [extracellular space] + Nicotinate [extracellular space] | several | - | - | -
Sodium Proton Antiporter (H:Na Is 1:1) | proton [extracellular space] + Sodium [cytosol] ⇌ proton [cytosol] + Sodium [extracellular space] | several | - | (g.241173.CDS.2340 and unknown genes and g.241173.CDS.2016) or (g.241173.CDS.2709 or g.241173.CDS.658) or ((g.241173.CDS.2709 or g.241173.CDS.658) and (g.241173.CDS.2470 or g.241173.CDS.180)) | -
Transport of Ammonium ion | Ammonium [extracellular space] ⇌ Ammonium [cytosol] | several | - | g.241173.CDS.2564 | -
nitrite transport in via proton symport, reversible | proton [extracellular space] + Nitrite [extracellular space] ⇌ proton [cytosol] + Nitrite [cytosol] | several | - | g.241173.CDS.688 | -
nitrate transport in via proton symport | proton [extracellular space] + Nitrate [extracellular space] → proton [cytosol] + Nitrate [cytosol] | several | - | g.241173.CDS.688 | -
O2 Transport (Diffusion) | O2 [extracellular space] ⇌ O2 [cytosol] | several | - | unknown gene | -
Oxalate secretion by diffusion | oxalate(2-) [cytosol] → oxalate(2-) [extracellular space] | several | - | - | -
Lead (Pb+2) ABC transporter | ATP [cytosol] + Water [cytosol] + Lead [cytosol] → ADP [cytosol] + proton [cytosol] + Lead [extracellular space] + hydrogenphosphate [cytosol] | several | - | g.241173.CDS.2933 or g.241173.CDS.2044 or g.241173.CDS.2166 or g.241173.CDS.1536 or g.241173.CDS.2267 or g.241173.CDS.2974 or g.241173.CDS.1606 or g.241173.CDS.2915 | -
L-phenylalanine reversible transport via proton symport | proton [extracellular space] + L-phenylalanine [extracellular space] ⇌ proton [cytosol] + L-phenylalanine [cytosol] | several | - | - | -
phosphate transport via ABC system | ATP [cytosol] + Water [cytosol] + hydrogenphosphate [extracellular space] → ADP [cytosol] + proton [cytosol] + 2 hydrogenphosphate [cytosol] | several | 3.6.3.27 | g.241173.CDS.1863 and g.241173.CDS.1609 and g.241173.CDS.1465 and (g.241173.CDS.1556 or g.241173.CDS.1943) | -
PIt7ir | 3 Sodium [extracellular space] + hydrogenphosphate [extracellular space] → 3 Sodium [cytosol] + hydrogenphosphate [cytosol] | several | - | g.241173.CDS.1115 or g.241173.CDS.641 | -
propionate transporter, irreversible | propionate [cytosol] → propionate [extracellular space] | several | - | - | -
3-phenylpropionate transport via proton symport, reversible | proton [extracellular space] + Phenylpropanoate [extracellular space] ⇌ proton [cytosol] + Phenylpropanoate [cytosol] | several | - | g.241173.CDS.1318 | -
Transport of Proline via Pat4 | L-proline [extracellular space] ⇌ L-proline [cytosol] | several | - | g.241173.CDS.340 or g.241173.CDS.2786 | -
L-proline transport via ABC system | ATP [cytosol] + Water [cytosol] + L-proline [extracellular space] → ADP [cytosol] + proton [cytosol] + hydrogenphosphate [cytosol] + L-proline [cytosol] | several | - | g.241173.CDS.1184 | -
L proline transport in via proton symport | proton [extracellular space] + L-proline [extracellular space] → proton [cytosol] + L-proline [cytosol] | several | - | g.241173.CDS.340 or g.241173.CDS.2786 | -
Na+/Proline-L Symporter | Sodium [extracellular space] + L-proline [extracellular space] → Sodium [cytosol] + L-proline [cytosol] | several | - | g.241173.CDS.1784 or g.241173.CDS.1770 | -
Putrescine-ABC transport | ATP [cytosol] + Water [cytosol] + Putrescine [extracellular space] → ADP [cytosol] + proton [cytosol] + hydrogenphosphate [cytosol] + Putrescine [cytosol] | several | 3.6.3.31 | unknown genes and g.241173.CDS.2373 and g.241173.CDS.2504 and g.241173.CDS.2611 and g.241173.CDS.2445 and unknown gene | -
riboflavin transport in via proton symport reversible | proton [extracellular space] + Riboflavin [extracellular space] ⇌ proton [cytosol] + Riboflavin [cytosol] | several | - | g.241173.CDS.1721 | -
salicin transport via PEP:Pyr PTS | Phosphoenolpyruvate [cytosol] + Salicin [extracellular space] → pyruvate [cytosol] + Salicin 6-phosphate [cytosol] | several | - | (g.241173.CDS.2633 or g.241173.CDS.177 or g.241173.CDS.1446 or g.241173.CDS.1851) and (g.241173.CDS.1851 or g.241173.CDS.1446 or g.241173.CDS.2633 or g.241173.CDS.177) and g.241173.CDS.1190 and g.241173.CDS.2301 and (g.241173.CDS.1446 or g.241173.CDS.2633 or g.241173.CDS.177 or g.241173.CDS.1851) | -
D sorbitol transport via PEPPyr PTS | Phosphoenolpyruvate [cytosol] + D-glucitol [extracellular space] → pyruvate [cytosol] + D-Sorbitol 6-phosphate [cytosol] | several | - | unknown genes and g.241173.CDS.2301 and unknown gene and g.241173.CDS.1190 | -
L-serine reversible transport via proton symport | proton [extracellular space] + L-serine [extracellular space] ⇌ proton [cytosol] + L-serine [cytosol] | several | - | - | -
sulfate transport in via proton symport | proton [extracellular space] + sulfate [extracellular space] ⇌ proton [cytosol] + sulfate [cytosol] | several | - | g.241173.CDS.1494 or g.241173.CDS.1259 | -
spermidine transport via ABC system | ATP [cytosol] + Water [cytosol] + Spermidine [extracellular space] → ADP [cytosol] + proton [cytosol] + hydrogenphosphate [cytosol] + Spermidine [cytosol] | several | 3.6.3.31 | unknown genes and g.241173.CDS.2373 and g.241173.CDS.2504 and g.241173.CDS.2611 and g.241173.CDS.2445 and unknown gene | -
succinate transport via proton symport | proton [extracellular space] + Succinate [extracellular space] ⇌ proton [cytosol] + Succinate [cytosol] | several | - | - | -
sucrose transport via PEP:Pyr PTS | Phosphoenolpyruvate [cytosol] + Sucrose [extracellular space] → pyruvate [cytosol] + Sucrose 6-phosphate [cytosol] | several | - | g.241173.CDS.2301 and g.241173.CDS.2184 and g.241173.CDS.2184 and g.241173.CDS.1190 | -
sulfate transport via ABC system | ATP [cytosol] + Water [cytosol] + sulfate [extracellular space] → ADP [cytosol] + proton [cytosol] + hydrogenphosphate [cytosol] + sulfate [cytosol] | several | 3.6.3.25 | unknown gene and g.241173.CDS.1654 and unknown genes | -
Thymidine Transport in via Proton Symport Reversible | proton [extracellular space] + Thymidine [extracellular space] ⇌ proton [cytosol] + Thymidine [cytosol] | several | - | g.241173.CDS.1304 | -
thiamine transport via ABC system | ATP [cytosol] + Water [cytosol] + Thiamin [extracellular space] → ADP [cytosol] + proton [cytosol] + hydrogenphosphate [cytosol] + Thiamin [cytosol] | several | - | g.241173.CDS.1722 and unknown gene and g.241173.CDS.1632 | -
L-threonine reversible transport via proton symport | proton [extracellular space] + L-threonine [extracellular space] ⇌ proton [cytosol] + L-threonine [cytosol] | several | - | - | -
trehalose transport via PEP:Pyr PTS | Phosphoenolpyruvate [cytosol] + Trehalose [extracellular space] → pyruvate [cytosol] + alpha,alpha-Trehalose 6-phosphate [cytosol] | several | 2.7.1.69 | g.241173.CDS.1190 and g.241173.CDS.1143 and g.241173.CDS.2301 and g.241173.CDS.1143 | -
thiosulfate transport via ABC system | ATP [cytosol] + Water [cytosol] + thiosulfate(2-) [extracellular space] → ADP [cytosol] + proton [cytosol] + hydrogenphosphate [cytosol] + thiosulfate(2-) [cytosol] | several | 3.6.3.25 | g.241173.CDS.1654 | -
L-tyrosine reversible transport via proton symport | proton [extracellular space] + L-tyrosine [extracellular space] ⇌ proton [cytosol] + L-tyrosine [cytosol] | several | - | - | -
uracil transport in via proton symport | proton [extracellular space] + uracil [extracellular space] → proton [cytosol] + uracil [cytosol] | several | - | g.241173.CDS.2405 | -
Urea Transport via Facilitate Diffusion | Urea [extracellular space] ⇌ Urea [cytosol] | several | - | g.241173.CDS.2344 | -
Uridine Transport in via Proton Symport Reversible | proton [extracellular space] + Uridine [extracellular space] ⇌ proton [cytosol] + Uridine [cytosol] | several | - | g.241173.CDS.1304 | -
L-valine reversible transport via proton symport | proton [extracellular space] + L-valine [extracellular space] ⇌ proton [cytosol] + L-valine [cytosol] | several | - | g.241173.CDS.1102 | -
xanthine transport in via proton symport | proton [extracellular space] + Xanthine [extracellular space] → proton [cytosol] + Xanthine [cytosol] | several | - | g.241173.CDS.173 or g.241173.CDS.28 | -
Major Facilitator (Mfs) Tcdb:2.A.18.6.3 | L-glutamate(1-) [extracellular space] + Sodium [extracellular space] → L-glutamate(1-) [cytosol] + Sodium [cytosol] | several | - | g.241173.CDS.2775 or g.241173.CDS.164 | -
Major Facilitator(MFS) TCDB:2.A.1.14.6 | Chloride [extracellular space] ⇌ Chloride [cytosol] | several | - | unknown gene | -
Copper transport via ABC system | ATP [cytosol] + Cu2+ [extracellular space] + Water [cytosol] → ADP [cytosol] + Cu2+ [cytosol] + proton [cytosol] + hydrogenphosphate [cytosol] | several | 3.6.3.4 | g.241173.CDS.2933 or g.241173.CDS.2166 or g.241173.CDS.2044 or g.241173.CDS.2267 or g.241173.CDS.1536 or g.241173.CDS.1606 or g.241173.CDS.777 or g.241173.CDS.2974 or g.241173.CDS.2915 | -
Copper export via ATPase | ATP [cytosol] + Cu2+ [cytosol] + Water [cytosol] → ADP [cytosol] + Cu2+ [extracellular space] + proton [cytosol] + hydrogenphosphate [cytosol] | several | 3.6.3, 3.6.3.4 | g.241173.CDS.2166 or g.241173.CDS.2933 or g.241173.CDS.2044 or g.241173.CDS.1536 or g.241173.CDS.2267 or g.241173.CDS.2974 or g.241173.CDS.777 or g.241173.CDS.1606 or g.241173.CDS.2915 | -
magnesium transport via ABC system | ATP [cytosol] + Water [cytosol] + magnesium [extracellular space] → ADP [cytosol] + proton [cytosol] + magnesium [cytosol] + hydrogenphosphate [cytosol] | several | 3.6.3.2 | unknown gene | -
magnesium transport in/out via permease (no H+) | magnesium [cytosol] ⇌ magnesium [extracellular space] | several | - | g.241173.CDS.2045 or g.241173.CDS.1210 | -
D-ribose transport out via ABC system | ATP [cytosol] + Water [cytosol] + D-ribose [cytosol] → ADP [cytosol] + proton [cytosol] + hydrogenphosphate [cytosol] + D-ribose [extracellular space] | several | - | (g.241173.CDS.51 or g.241173.CDS.731) and g.241173.CDS.40 and (g.241173.CDS.182 or g.241173.CDS.616) and g.241173.CDS.494 | -
D-ribose transport via ABC system | ATP [cytosol] + Water [cytosol] + D-ribose [extracellular space] → ADP [cytosol] + proton [cytosol] + hydrogenphosphate [cytosol] + D-ribose [cytosol] | several | 3.6.3.17 | g.241173.CDS.494 and (g.241173.CDS.616 or g.241173.CDS.182) and g.241173.CDS.40 and (g.241173.CDS.51 or g.241173.CDS.731) | -

Subsystem: Transport, extracellular